Glycerolipid and glycerophospholipid biosynthesis in an organism or community that the file does not name
Subsystem of AnabaenaPCC7120 (extrevaro/CYANICA), a genome-scale metabolic model of an organism or community that the file does not name. It holds 30 reactions and 22 genes.

1. ATP:glycerol 3-phosphotransferase, EC 2.7.1.30
   ATP + Glycerol => ADP + sn-Glycerol 3-phosphate  (vegetative cell cytoplasm)
   Genes: all1811

2. sn-Glycerol-3-phosphate:NAD+ 2-oxidoreductase, EC 1.1.1.8, 1.1.1.94
   NAD+ + sn-Glycerol 3-phosphate <=> H+ + NADH + Glycerone phosphate  (vegetative cell cytoplasm)
   Genes: all1693

3. D-Fructose 1-phosphate D-glyceraldehyde-3-phosphate-lyase, EC 3.1.3.11, 4.1.2.13
   D-Fructose 1-phosphate <=> Glycerone phosphate + D-Glyceraldehyde  (vegetative cell cytoplasm)
   Genes: all3735 or all4563

4. Glycerol:NADP+ oxidoreductase, EC 1.1.1.2, 1.1.1.21, 1.1.1.72
   NADP+ + Glycerol <=> H+ + NADPH + D-Glyceraldehyde  (vegetative cell cytoplasm)
   Genes: alr2054

5. D-Glyceraldehyde:NAD+ oxidoreductase, EC 1.2.1.3
   H2O + NAD+ + D-Glyceraldehyde <=> H+ + NADH + D-Glycerate  (vegetative cell cytoplasm)
   Genes: alr3672 or alr3771

6. sn-Glycero-3-phosphocholine glycerophosphohydrolase, EC 3.1.4.2, 3.1.4.46
   H2O + sn-Glycero-3-phosphocholine <=> sn-Glycerol 3-phosphate + Choline  (vegetative cell cytoplasm)
   Genes: all0275 or all1051

7. sn-Glycero-3-phosphoethanolamine glycerophosphohydrolase, EC 3.1.4.2, 3.1.4.46
   H2O + sn-Glycero-3-phosphoethanolamine <=> sn-Glycerol 3-phosphate + Ethanolamine  (vegetative cell cytoplasm)
   Genes: all0275 or all1051

8. CDPdiacylglycerol:sn-glycerol-3-phosphate 3-phosphatidyltransferase, EC 2.7.8.5
   sn-Glycerol 3-phosphate + CDP-diacylglycerol_PG => CMP + Phosphatidylglycerophosphate_PG  (vegetative cell cytoplasm)
   Genes: all4063

9. Phosphatidylglycerophosphate phosphohydrolase, EC 3.1.3.27
   H2O + Phosphatidylglycerophosphate_PG => Pi + Phosphatidylglycerol_PG  (vegetative cell cytoplasm)
   Genes: alr1715

10. ADP-glucose:sn-glycerol-3-phosphate 2-b-D-glucosyltransferase, EC 2.4.1.213
   sn-Glycerol 3-phosphate + ADP-glucose => ADP + 2-(beta-D-Glucosyl)-sn-glycerol 3-phosphate  (vegetative cell cytoplasm)

11. 2-(beta-D-glucosyl)-sn-glycerol-3-phosphate phosphohydrolase, EC 3.1.3.69
   H2O + 2-(beta-D-Glucosyl)-sn-glycerol 3-phosphate => Pi + 2-(beta-D-Glucosyl)-sn-glycerol  (vegetative cell cytoplasm)

12. RA0162, EC 2.3.1.15, 2.3.1.51
   1.2759 sn-Glycerol 3-phosphate + 1.3302 Hexadecanoyl-[acp] + 0.0034 Octadecanoyl-[acyl-carrier protein] + 0.019 Stearidonoyl-[acyl-carrier protein] + 0.6315 gamma-Linolenoyl-[acyl-carrier protein] + 0.4236 Linoleoyl-[acyl-carrier protein] + 0.0635 Oleoyl-[acyl-carrier protein] + 0.0774 Hexadecenoyl-[acyl-carrier protein] + 0.0032 alpha-Linolenoyl-ACP => 2.5518 Acyl-carrier protein + Phosphatidate_MGDG  (vegetative cell cytoplasm)
   Genes: all0492 and alr0238 and alr0241

13. RA0166, EC 3.1.3.4
   H2O + Phosphatidate_MGDG => Pi + 1,2-Diacylglycerol_MGDG  (vegetative cell cytoplasm)
   Genes: all7623

14. RA0169, EC 2.7.1.107
   ATP + 1,2-Diacylglycerol_MGDG => ADP + Phosphatidate_MGDG  (vegetative cell cytoplasm)
   Genes: all0270

15. RA0177, EC 2.4.1.157
   UDP-glucose + 1,2-Diacylglycerol_MGDG => UDP + 3-D-Glucosyl-1,2-diacylglycerol_MGDG  (vegetative cell cytoplasm)
   Genes: all4933

16. RA0179
   3-D-Glucosyl-1,2-diacylglycerol_MGDG <=> 3-beta-D-Galactosyl-1,2-diacylglycerol_MGDG  (vegetative cell cytoplasm)

17. RA0163, EC 2.3.1.15, 2.3.1.51
   1.2954 sn-Glycerol 3-phosphate + 1.3061 Hexadecanoyl-[acp] + 0.0223 Octadecanoyl-[acyl-carrier protein] + 0.0393 Stearidonoyl-[acyl-carrier protein] + 0.7253 gamma-Linolenoyl-[acyl-carrier protein] + 0.3334 Linoleoyl-[acyl-carrier protein] + 0.0584 Oleoyl-[acyl-carrier protein] + 0.0965 Hexadecenoyl-[acyl-carrier protein] + 0.0095 alpha-Linolenoyl-ACP => 2.5908 Acyl-carrier protein + Phosphatidate_DGDG  (vegetative cell cytoplasm)
   Genes: all0492 and alr0238 and alr0241

18. RA0167, EC 3.1.3.4
   H2O + Phosphatidate_DGDG => Pi + 1,2-Diacylglycerol_DGDG  (vegetative cell cytoplasm)
   Genes: all7623

19. RA0170, EC 2.7.1.107
   ATP + 1,2-Diacylglycerol_DGDG => ADP + Phosphatidate_DGDG  (vegetative cell cytoplasm)
   Genes: all0270

20. RA0178, EC 2.4.1.157
   UDP-glucose + 1,2-Diacylglycerol_DGDG => UDP + 3-D-Glucosyl-1,2-diacylglycerol_DGDG  (vegetative cell cytoplasm)
   Genes: all4933

21. RA0180
   3-D-Glucosyl-1,2-diacylglycerol_DGDG <=> 3-beta-D-Galactosyl-1,2-diacylglycerol_DGDG  (vegetative cell cytoplasm)

22. 3-beta-D-Galactosyl-1,2-diacylglycerol:mono-beta-D-galactosyldiacyl, EC 2.4.1.184
   2 3-beta-D-Galactosyl-1,2-diacylglycerol_DGDG => Digalactosyl-diacylglycerol_DGDG + 1,2-Diacylglycerol_DGDG  (vegetative cell cytoplasm)
   Genes: alr4178

23. RA0164, EC 2.3.1.15, 2.3.1.51
   1.3747 sn-Glycerol 3-phosphate + 1.5612 Hexadecanoyl-[acp] + 0.0343 Octadecanoyl-[acyl-carrier protein] + 0.0228 gamma-Linolenoyl-[acyl-carrier protein] + 0.5331 Linoleoyl-[acyl-carrier protein] + 0.4011 Oleoyl-[acyl-carrier protein] + 0.1804 Hexadecenoyl-[acyl-carrier protein] + 0.0165 alpha-Linolenoyl-ACP => 2.7494 Acyl-carrier protein + Phosphatidate_SQDG  (vegetative cell cytoplasm)
   Genes: all0492 and alr0238 and alr0241

24. RA0168, EC 3.1.3.4
   H2O + Phosphatidate_SQDG => Pi + 1,2-Diacylglycerol_SQDG  (vegetative cell cytoplasm)
   Genes: all7623

25. UDP-sulfoquinovose:diacylglycerol alpha-D-sulfoquinovosyltransferase, EC 2.4.1.-
   UDP-6-sulfoquinovose + 1,2-Diacylglycerol_SQDG => UDP + Sulfoquinovosyldiacylglycerol_SQDG  (vegetative cell cytoplasm)
   Genes: alr2265

26. RA0171, EC 2.7.1.107
   ATP + 1,2-Diacylglycerol_SQDG => ADP + Phosphatidate_SQDG  (vegetative cell cytoplasm)
   Genes: all0270

27. RA0165, EC 2.3.1.15, 2.3.1.51
   1.3254 sn-Glycerol 3-phosphate + 1.3327 Hexadecanoyl-[acp] + 0.0457 Octadecanoyl-[acyl-carrier protein] + 0.2158 gamma-Linolenoyl-[acyl-carrier protein] + 0.8637 Linoleoyl-[acyl-carrier protein] + 0.1701 Oleoyl-[acyl-carrier protein] + 0.0227 Hexadecenoyl-[acyl-carrier protein] => 2.6507 Acyl-carrier protein + Phosphatidate_PG  (vegetative cell cytoplasm)
   Genes: all0492 and alr0238 and alr0241

28. CTP:phosphatidate cytidyltransferase, EC 2.7.7.41
   CTP + Phosphatidate_PG => PPi + CDP-diacylglycerol_PG  (vegetative cell cytoplasm)
   Genes: all3875

29. Glycerol:NAD+ oxidoreductase, EC 1.1.1.6
   NAD+ + Glycerol <=> H+ + NADH + Glycerone  (vegetative cell cytoplasm)
   Genes: alr2764

30. UDP-6-sulfo-6-deoxyglucose sulfohydrolase, EC 3.13.1.1
   UDP-glucose + Sulfite => H2O + UDP-6-sulfoquinovose  (vegetative cell cytoplasm)
   Genes: alr1744